One subsystem of Achromobacter xylosoxidans GCA_022444285.1 (cristalzucsd/Achromobacter_xylosoxidans), a genome-scale metabolic model of Achromobacter xylosoxidans: 3 reactions and 7 genes.
The model file names no subsystems; reactions are grouped by the subsystem or pathway that their identifiers have in BiGG, VMH, KEGG or MetaCyc, so a group may be only a fragment of its pathway.

1. 2-oxoisovalerate dehydrogenase (acylating; 4-methyl-2-oxopentaoate), EC 1.2.1, 1.2.1.25
   Nicotinamide adenine dinucleotide + 4-Methyl-2-oxopentanoate + Coenzyme A <=> Nicotinamide adenine dinucleotide - reduced + CO2 + Isovaleryl-CoA  (cytoplasm)
   Genes: G_MCH1985649__46__1 and G_MCH1985651__46__1 and G_MCH1985648__46__1 and G_MCH1985649__46__1

2. Methylcrotonoyl-CoA carboxylase, EC 6.4.1.4
   ATP + Bicarbonate + 3-Methylbut-2-enoyl-CoA => H+ + ADP + Phosphate + 3-Methylglutaconyl-CoA  (cytoplasm)
   Genes: G_MCH1989545__46__1 and G_MCH1989546__46__1

3. Methylglutaconyl-CoA hydratase, EC 4.2.1.18
   H2O + 3-Methylglutaconyl-CoA <=> Hydroxymethylglutaryl CoA  (cytoplasm)
   Genes: G_MCH1989227__46__1 or G_MCH1989135__46__1

Subsystem: Valine, leucine and isoleucine degradation